One carbon pool by folate in Denitrovibrio acetiphilus (strain DSM 12809 / N2460)
Subsystem of Path2Models BMID000000141457, a genome-scale metabolic model of Denitrovibrio acetiphilus (strain DSM 12809 / N2460). It holds 25 reactions and 21 genes.
The model assigns no subsystems; reactions are grouped by the KEGG pathway of their KEGG reaction, so a group may be only a fragment of its pathway. Arrows are two-way because the pipeline did not curate directions.

1. 5,10-Methylenetetrahydrofolate:dUMP C-methyltransferase (MNXR5095_i), EC 2.1.1.45
   (6R)-5,10-methylenetetrahydrofolate + dUMP <-> dTMP + dihydrofolate(2-)  (intracellular)
   Genes: Dacet_1395 or MetaCyc_GHC2_1408_MONOMER
   KEGG R02101

2. 5,6,7,8-tetrahydrofolate:NAD+ oxidoreductase (MNXR14705_i), EC 1.5.1.3
   H(+) + NADH(2-) + dihydrofolate(2-) <-> (6S)-5,6,7,8-tetrahydrofolate + NAD(+)  (intracellular)
   Genes: Dacet_1394
   KEGG R00936

3. dihydrofolate:NAD+ oxidoreductase (MNXR14999_i), EC 1.5.1.3
   H(+) + NADH(2-) + folate <-> dihydrofolate(2-) + NAD(+)  (intracellular)
   Genes: Dacet_1394
   KEGG R02235

4. 5,6,7,8-tetrahydrofolate:NADP+ oxidoreductase (MNXR1561_i), EC 1.5.1.3
   H(+) + dihydrofolate(2-) + NADPH <-> NADP(+) + (6S)-5,6,7,8-tetrahydrofolate  (intracellular)
   Genes: Dacet_1394 or MetaCyc_GHC2_1407_MONOMER
   KEGG R00939

5. dihydrofolate:NADP+ oxidoreductase (MNXR2269_i), EC 1.5.1.3
   H(+) + NADPH + folate <-> dihydrofolate(2-) + NADP(+)  (intracellular)
   Genes: Dacet_1394
   KEGG R02236

6. 5-methyltetrahydrofolate:NADP+ oxidoreductase (MNXR3645_i), EC 1.5.1.20, 1.7.99.5
   H(+) + (6R)-5,10-methylenetetrahydrofolate + NADPH <-> 5-methyltetrahydrofolate(2-) + NADP(+)  (intracellular)
   Genes: Dacet_1936
   KEGG R01224

7. 5-Methyltetrahydrofolate:L-homocysteine S-methyltransferase (MNXR3495_i), EC 2.1.1.13, 2.1.1.14
   L-methionine zwitterion + (6S)-5,6,7,8-tetrahydrofolate <-> homocysteine zwitterion + 5-methyltetrahydrofolate(2-)  (intracellular)
   Genes: Dacet_0864 or Dacet_1634 or MetaCyc_GHC2_877_MONOMER
   KEGG R00946

8. 5-methyltetrahydrofolate:NAD+ oxidoreductase (MNXR3644_i), EC 1.5.1.20
   H(+) + NADH(2-) + (6R)-5,10-methylenetetrahydrofolate <-> 5-methyltetrahydrofolate(2-) + NAD(+)  (intracellular)
   Genes: Dacet_1936 or MetaCyc_GHC2_1963_MONOMER
   KEGG R07168

9. 5-methyltetrahydrofolate:ferredoxin oxidoreductase (MNXR8683_i), EC 1.5.7.1
   2 H(+) + 2 reduced ferredoxin + (6R)-5,10-methylenetetrahydrofolate <-> 2 oxidized ferredoxin + 5-methyltetrahydrofolate(2-)  (intracellular)
   Genes: Dacet_1936
   KEGG R01217

10. Trimethylsulfonium:tetrahydrofolate N-methyltransferase (MNXR15078_i), EC 2.1.1.19
   H(+) + 5-methyltetrahydrofolate(2-) + dimethyl sulfide <-> trimethylsulfonium + (6S)-5,6,7,8-tetrahydrofolate  (intracellular)
   KEGG R02573

11. 10-Formyltetrahydrofolate:5'-phosphoribosylglycinamide formyltransferase (MNXR2551_i), EC 2.1.2.2
   H(+) + N(2)-formyl-N(1)-(5-phospho-D-ribosyl)glycinamide(2-) + (6S)-5,6,7,8-tetrahydrofolate <-> 10-formyltetrahydrofolate(2-) + N(1)-(5-phospho-D-ribosyl)glycinamide(1-)  (intracellular)
   Genes: Dacet_3020 or Dacet_1772 or MetaCyc_GHC2_3068_MONOMER
   KEGG R04325

12. 10-Formyltetrahydrofolate:5'-phosphoribosyl-5-amino-4-imidazolecarboxamide formyltransferase (MNXR588_i), EC 2.1.2.3
   10-formyltetrahydrofolate(2-) + 5-amino-1-(5-phospho-D-ribosyl)imidazole-4-carboxamide(2-) <-> 5-formamido-1-(5-phospho-D-ribosyl)imidazole-4-carboxamide(2-) + (6S)-5,6,7,8-tetrahydrofolate  (intracellular)
   Genes: Dacet_1772 or Dacet_3020 or MetaCyc_GHC2_1790_MONOMER
   KEGG R04560

13. 5,10-Methylenetetrahydrofolate:glycine hydroxymethyltransferase (MNXR2619_i), EC 2.1.2.1
   (6R)-5,10-methylenetetrahydrofolate + H2O + glycine <-> L-serine + (6S)-5,6,7,8-tetrahydrofolate  (intracellular)
   Genes: Dacet_1917 or Dacet_2325 or MetaCyc_GHC2_1943_MONOMER or MetaCyc_GHC2_2357_MONOMER
   KEGG R00945

14. R04326 (MNXR15637_i), EC 2.1.2.2
   H2O + N(1)-(5-phospho-D-ribosyl)glycinamide(1-) + (6R)-5,10-methenyltetrahydrofolate <-> 2 H(+) + N(2)-formyl-N(1)-(5-phospho-D-ribosyl)glycinamide(2-) + (6S)-5,6,7,8-tetrahydrofolate  (intracellular)
   Genes: Dacet_3020
   KEGG R04326

15. 10-Formyltetrahydrofolate:L-methionyl-tRNA N-formyltransferase (MNXR55425_i), EC 2.1.2.9
   (6S)-5,6,7,8-tetrahydrofolate + N-formylmethionyl-tRNA(fMet) <-> 10-formyltetrahydrofolate(2-) + Met-tRNA(Met)  (intracellular)
   Genes: Dacet_2748
   KEGG R03940

16. 5,10-Methenyltetrahydrofolate 5-hydrolase (decyclizing) (MNXR3641_i), EC 3.5.4.9, 6.3.4.3
   H2O + (6R)-5,10-methenyltetrahydrofolate <-> H(+) + 10-formyltetrahydrofolate(2-)  (intracellular)
   Genes: Dacet_2873 or MetaCyc_GHC2_2920_MONOMER
   KEGG R01655

17. Formate:tetrahydrofolate ligase (ADP-forming) (MNXR2319_i), EC 3.5.4.9, 6.3.4.3
   ATP + formate + (6S)-5,6,7,8-tetrahydrofolate <-> 10-formyltetrahydrofolate(2-) + ADP + phosphate  (intracellular)
   Genes: Dacet_1772 or Dacet_3020 or MetaCyc_GHC2_2920_MONOMER
   KEGG R00943

18. 10-Formyltetrahydrofolate amidohydrolase (MNXR2317_i), EC 3.5.1.10
   H2O + 10-formyltetrahydrofolate(2-) <-> H(+) + formate + (6S)-5,6,7,8-tetrahydrofolate  (intracellular)
   KEGG R00944

19. 5,6,7,8-tetrahydrofolate:NAD+ oxidoreductase (MNXR14706_i), EC 1.5.1.3
   2 H(+) + 2 NADH(2-) + folate <-> (6S)-5,6,7,8-tetrahydrofolate + 2 NAD(+)  (intracellular)
   Genes: Dacet_1394
   KEGG R00937

20. 5,10-methylenetetrahydrofolate:NAD+ oxidoreductase (MNXR3643_i), EC 1.5.1.15, 1.5.1.5
   (6R)-5,10-methylenetetrahydrofolate + NAD(+) <-> NADH(2-) + (6R)-5,10-methenyltetrahydrofolate  (intracellular)
   Genes: Dacet_2873 or MetaCyc_GHC2_2920_MONOMER
   KEGG R01218

21. 5,10-methylenetetrahydrofolate:NADP+ oxidoreductase (MNXR3642_i), EC 1.5.1.5
   (6R)-5,10-methylenetetrahydrofolate + NADP(+) <-> (6R)-5,10-methenyltetrahydrofolate + NADPH  (intracellular)
   Genes: Dacet_2873 or MetaCyc_GHC2_2920_MONOMER
   KEGG R01220

22. 5-Formyltetrahydrofolate cyclo-ligase (ADP-forming) (MNXR55443_i), EC 6.3.3.2
   H(+) + ATP + 5-Formyltetrahydrofolate <-> H(+) + (6R)-5,10-methenyltetrahydrofolate + ADP + phosphate  (intracellular)
   Genes: Dacet_1922
   KEGG R02301

23. 5,6,7,8-tetrahydrofolate:NADP+ oxidoreductase (MNXR14707_i), EC 1.5.1.3
   2 H(+) + 2 NADPH + folate <-> 2 NADP(+) + (6S)-5,6,7,8-tetrahydrofolate  (intracellular)
   Genes: Dacet_1394
   KEGG R00940

24. 5,10-Methylenetetrahydrofolate:D-alanine 2-hydroxymethyltransferase (MNXR14750_i), EC 2.1.2.7
   D-alanine zwitterion + (6R)-5,10-methylenetetrahydrofolate + H2O <-> 2-methylserine zwitterion + (6S)-5,6,7,8-tetrahydrofolate  (intracellular)
   Genes: Dacet_1917 or Dacet_2325
   KEGG R01225

25. S-aminomethyldihydrolipoylprotein:(6S)-tetrahydrofolate aminomethyltransferase (ammonia-forming) (MNXR55550_i), EC 2.1.2.10
   NH4(+) + dihydrolipoylprotein + (6R)-5,10-methylenetetrahydrofolate <-> (6S)-5,6,7,8-tetrahydrofolate + S(8)-aminomethyldihydrolipoylprotein  (intracellular)
   Genes: Dacet_1917 or Dacet_2325
   KEGG R04125